Glycolysis / Gluconeogenesis in an organism or community that the file does not name
Subsystem of HepG2 (SysBioChalmers/EnzymeConstrained_humanModels), a genome-scale metabolic model of an organism or community that the file does not name. It holds 41 reactions and 80 genes.

reaction | equation | compartment | EC | gene rule | PMID
HMR_3905 | ethanol + NAD+ => acetaldehyde + H+ + NADH | cytosol | 1.1.1.1, 1.1.1.71 | ADHFE1 or ADH6 or ZADH2 or ADH1A or ADH7 or ADH1B or ADH5 or ADH4 or ADH1C | -
HMR_4283 | acetaldehyde + H2O + NADP+ => acetate + H+ + NADPH | cytosol | 1.2.1.5 | ALDH3B1 or ALDH3A1 or ALDH3B2 or ALDH1A3 | -
HMR_4097 | acetate + ATP + CoA => acetyl-CoA + AMP + PPi | cytosol | 6.2.1.1 | ACSS2 | -
HMR_4133 | acetate + ATP => acetyl adenylate + PPi | cytosol | 6.2.1.1 | ACSS2 | -
HMR_4108 | acetyl adenylate + CoA => acetyl-CoA + AMP | cytosol | 6.2.1.1 | ACSS2 | -
HMR_3907 | ethanol + NADP+ => acetaldehyde + H+ + NADPH | cytosol | 1.1.1.2 | AKR1A1 | -
HMR_4137 | CoA + NAD+ + pyruvate => acetyl-CoA + CO2 + H+ + NADH | mitochondria | 1.2.4.1, 2.3.1.12, 1.8.1.4, 1.2.1.51 | DLD or PDHX or PDHA1 or DLAT or PDHA2 or PDHB | -
HMR_4281 | H+ + NADH + pyruvate <=> L-lactate + NAD+ | peroxisome | 1.1.1.27 | LDHB or UEVLD or LDHC or LDHAL6A or LDHAL6B | -
HMR_8357 | acetaldehyde + H2O + NAD+ => acetate + H+ + NADH | mitochondria | 1.2.1.3 | ALDH3A2 or ALDH2 or ALDH1B1 or ALDH9A1 or ALDH7A1 | -
HMR_4099 | acetate + ATP + CoA => acetyl-CoA + AMP + PPi | mitochondria | 6.2.1.1 | ACSS3 or ACSS1 | -
HMR_4355 | DHAP + erythrose-4-phosphate => sedoheptulose-1,7-bisphosphate | cytosol | 4.1.2.13 | ALDOC or ALDOB or ALDOA | -
HMR_4360 | H2O + methylglyoxal + NADP+ => H+ + NADPH + pyruvate | cytosol | 1.2.1.49 | ZADH2 | -
HMR_4388 | H+ + NADH + pyruvate <=> L-lactate + NAD+ | cytosol | 1.1.1.27 | LDHB or UEVLD or LDHC or LDHAL6A or LDHAL6B | -
HMR_4362 | ATP + H2O + pyruvate => AMP + PEP + Pi | cytosol | 2.7.9.2 | - | -
HMR_4358 | ADP + PEP => ATP + pyruvate | cytosol | 2.7.1.40 | PKM or TMEM54 or PKLR or HCN3 | -
HMR_4363 | 2-phospho-D-glycerate <=> H2O + PEP | cytosol | 4.2.1.11 | ENO1 or ENO3 or ENO2 | -
HMR_4365 | 2-phospho-D-glycerate <=> 3-phospho-D-glycerate | cytosol | 5.4.2.1, 5.4.2.4 | PGAM2 or PGAM1 or BPGM or PGAM4 | -
HMR_4368 | 1,3-bisphospho-D-glycerate + ADP <=> 3-phospho-D-glycerate + ATP | cytosol | 2.7.2.3 | CRISP3 or PGK1 or MIA3 or PGK2 | -
HMR_4370 | 1,3-bisphospho-D-glycerate + H2O => 3-phospho-D-glycerate + Pi | cytosol | 3.6.1.7 | ACYP1 or ACYP2 | -
HMR_4371 | 1,3-bisphospho-D-glycerate => 2,3-bisphospho-D-glycerate | cytosol | 5.4.2.1, 5.4.2.4 | PGAM2 or PGAM1 or BPGM or PGAM4 | -
HMR_4372 | 2,3-bisphospho-D-glycerate + H2O => 3-phospho-D-glycerate + Pi | cytosol | 3.1.3.13 | BPGM | -
HMR_4373 | 1,3-bisphospho-D-glycerate + H+ + NADH <=> GAP + NAD+ + Pi | cytosol | 1.2.1.12 | GAPDHS or GAPDH or ENSG00000178596 | -
HMR_4375 | DHAP + GAP <=> fructose-1,6-bisphosphate | cytosol | 4.1.2.13 | ALDOC or ALDOB or ALDOA | -
HMR_4377 | fructose-1,6-bisphosphate + H2O => fructose-6-phosphate + Pi | cytosol | 3.1.3.11 | FBP2 or FBP1 | -
HMR_4379 | ATP + fructose-6-phosphate => ADP + fructose-1,6-bisphosphate | cytosol | 2.7.1.11 | PFKP or PFKL or PFKM or C21orf2 | -
HMR_4301 | fructose-6-phosphate + UTP => fructose-1,6-bisphosphate + UDP | cytosol | 2.7.1.11 | PFKP or PFKL or PFKM or C21orf2 | -
HMR_4381 | fructose-6-phosphate <=> glucose-6-phosphate | cytosol | 5.3.1.9 | GPI | -
HMR_4396 | glucose-1-phosphate <=> glucose-6-phosphate | cytosol | 5.4.2.2, 5.4.2.5, 5.4.2.6, 5.2.2.2 | PGM1 or PGM5 or PGM2 | -
Alpha-D-Glucose 6-Phosphate Ketol-Isomerase | beta-D-glucose-6-phosphate <=> glucose-6-phosphate | cytosol | 5.3.1.9 | GPI | -
Beta-D-Glucose 6-Phosphate Ketol-Isomerase | beta-D-glucose-6-phosphate <=> fructose-6-phosphate | cytosol | 5.3.1.9 | GPI | -
HMR_4391 | DHAP <=> GAP | cytosol | 5.3.1.1 | TPI1 or ENSG00000230359 | -
HMR_6410 | lipoamide + pyruvate => CO2 + S-acetyldihydrolipoamide | mitochondria | 1.2.4.1 | PDHA1 or PDHA2 or PDHB | -
HMR_6412 | CoA + S-acetyldihydrolipoamide => acetyl-CoA + dihydrolipoamide | mitochondria | 2.3.1.12 | DLAT | -
HMR_7745 | beta-D-glucose <=> glucose | cytosol | 5.1.3.3 | GALM | -
HMR_4394 | ATP + glucose => ADP + glucose-6-phosphate | cytosol | 2.7.1.1, 2.7.1.2, 2.7.1.147 | GCK or HKDC1 or HK1 or ADPGK or HK2 or HK3 | -
HMR_7746 | ATP + beta-D-glucose => ADP + beta-D-glucose-6-phosphate | cytosol | 2.7.1.1, 2.7.1.2 | GCK or HKDC1 or HK1 or HK2 or HK3 | -
HMR_7747 | ADP + beta-D-glucose => AMP + beta-D-glucose-6-phosphate | cytosol | 2.7.1.147 | ADPGK | -
HMR_8360 | ethanol + H2O2 => acetaldehyde + 2 H2O | peroxisome | 1.11.1.6 | CAT | -
HMR_8757 | ethanol + H+ + NADPH + O2 => acetaldehyde + 2 H2O + NADP+ | cytosol | - | CYP2E1 | -
HMR_4521 | glucose-6-phosphate + H2O => glucose + Pi | endoplasmic reticulum | 3.1.3.9 | G6PC or G6PC3 or G6PC2 | -
HMR_8652 | carbamoyl-phosphate + glucose => CO2 + glucose-6-phosphate + NH3 | endoplasmic reticulum | 3.1.3.9 | G6PC or G6PC3 or G6PC2 | -

Genes: ADHFE1, ADH6, ZADH2, ADH1A, ADH7, ADH1B, ADH5, ADH4, ADH1C, AKR1A1, ACSS2, ACSS3, ACSS1, DLD, PDHX, PDHA1, DLAT, PDHA2, PDHB, LDHB, UEVLD, LDHC, LDHAL6A, LDHAL6B, ALDH3B1, ALDH3A1, ALDH3B2, ALDH1A3, ALDH3A2, ALDH2, ALDH1B1, ALDH9A1, ALDH7A1, PFKP, PFKL, PFKM, C21orf2, ALDOC, ALDOB, ALDOA, PKM, TMEM54, PKLR, HCN3, ENO1, ENO3, ENO2, PGAM2, PGAM1, BPGM, PGAM4, CRISP3, PGK1, MIA3, PGK2, ACYP1, ACYP2, GAPDHS, GAPDH, ENSG00000178596, FBP2, FBP1, GPI, TPI1, ENSG00000230359, GCK, HKDC1, HK1, ADPGK, HK2, HK3, PGM1, PGM5, PGM2, G6PC, G6PC3, G6PC2, GALM, CAT, CYP2E1